One subsystem of AGORA2 Helicobacter pylori CPY6271, a genome-scale metabolic model of Helicobacter pylori CPY6271, version 2.01: 10 reactions and 12 genes.
Reactions are grouped by the subsystem they have in other AGORA2 strains.

1. 3-deoxy-D-arabino-heptulosonate 7-phosphate synthetase, EC 4.1.2.15
   D-Erythrose 4-phosphate + H2O + Phosphoenolpyruvate => 2-Dehydro-3-deoxy-D-arabino-heptonate 7-phosphate + phosphate  (cytoplasm)
   Genes: unknown gene and AYS67_RS03770 and unknown gene

2. 3-dehydroquinate synthase, EC 4.2.3.4
   2-Dehydro-3-deoxy-D-arabino-heptonate 7-phosphate => 3-Dehydroquinate + phosphate  (cytoplasm)
   Genes: WP_001156093.1 or AYS67_RS02875

3. 3-dehydroquinate dehydratase, irreversible, EC 4.2.1.10
   3-Dehydroquinate => 3-Dehydroshikimate + H2O  (cytoplasm)
   Genes: AYS67_RS02240 or aroQ

4. shikimate dehydrogenase, EC 1.1.1.25
   3-Dehydroshikimate + H+ + NADPH <=> NADP+ + Shikimate  (cytoplasm)
   Genes: AYS67_RS05155 or WP_000769565.1

5. shikimate kinase, EC 2.7.1.71
   ATP + Shikimate => ADP + H+ + Shikimate 5-phosphate  (cytoplasm)
   Genes: 992020.3.770_1.peg

6. 3-phosphoshikimate 1-carboxyvinyltransferase, EC 2.5.1.19
   Phosphoenolpyruvate + Shikimate 5-phosphate <=> 5-O-(1-Carboxyvinyl)-3-phosphoshikimate + phosphate  (cytoplasm)
   Genes: 992020.3.889_6.peg

7. chorismate synthase, EC 4.2.3.5
   5-O-(1-Carboxyvinyl)-3-phosphoshikimate => chorismate + phosphate  (cytoplasm)
   Genes: 992020.3.193_9.peg

8. chorismate mutase, EC 5.4.99.5
   chorismate => Prephenate  (cytoplasm)
   Genes: 992020.3.201_10_21.peg or 992020.3.598_10.peg

9. L-arogenate:2-oxoglutarate aminotransferase, EC 2.6.1.57
   L-Arogenate + Oxaloacetate <=> L-aspartate + Prephenate  (cytoplasm)
   Genes: 992020.3.201_10_21.peg

10. Phenylalanine Transaminase, EC 2.6.1.1, 2.6.1.42, 2.6.1.5, 2.6.1.57, 2.6.1.58, 2.6.1.9
   2-Oxoglutarate + L-phenylalanine <=> L-glutamate + keto-phenylpyruvate  (cytoplasm)
   Genes: 992020.3.201_10_21.peg

Genes: 992020.3.201_10_21.peg, 992020.3.598_10.peg, 992020.3.193_9.peg, AYS67_RS03770, WP_001156093.1, AYS67_RS02875, AYS67_RS02240, aroQ, 992020.3.889_6.peg, AYS67_RS05155, WP_000769565.1, 992020.3.770_1.peg

Subsystem: Phenylalanine metabolism